A KEGG organism pathway
Organism: Brucella canis RM6/66 (Prokaryotes > Bacteria > Alphaproteobacteria > Brucella)
Derived from the reference map by orthology, which does not show that the pathway is active here.

## Reactions
  Palmitoyl-CoA => Hexadecanoic acid. Palmitoyl-CoA + H2O <=> CoA + Hexadecanoic acid (R01274, EC 3.1.2.2, 3.1.2.20, 3.1.2.-). Catalysed by acyl-CoA thioesterase I: DK60_194; acyl-CoA thioesterase II: tesB (DK60_1884); acyl-CoA thioesterase: DK60_1530.

The pathway described above: Biosynthesis of unsaturated fatty acids - Brucella canis RM6/66
KEGG pathway bcar01040
Class: Metabolism > Lipid metabolism
